Pelethosoma_sp944332155_corn_gapFilled_adapted (ParkinsonLab/Chicken_microbiome): 8-amino-7-oxononanoate biosynthesis I
Organism: an organism or community that the file does not name
19 reactions and 1 gene.

1. Butyryl-[acyl-carrier protein]:malonyl-CoA C-acyltransferase(decarboxylating, oxoacyl- and enoyl-reducing) (rxn05322_c0), EC 2.3.1.85, 2.3.1.86
   H+ + NADH + But-2-enoyl-[acyl-carrier protein] -> NAD + Butyryl-ACP  (cytosol)
   Genes: k141_42_3164_1737
   KEGG R04429; MetaNetX MNXR108883

2. butyryl-[acyl-carrier protein]:malonyl-[acyl-carrier-protein] C-acyltransferase (decarboxylating) (rxn05346_c0), EC 2.3.1.85, 2.3.1.86
   H+ + Butyryl-ACP + Malonyl-acyl-carrierprotein- -> CO2 + 3-Oxohexanoyl-[acp] + ACP  (cytosol)
   Genes: k141_42_3164_1737
   KEGG R04952; MetaNetX MNXR109245

3. Dodecanoyl-[acyl-carrier protein]:malonyl-CoA C-acyltransferase(decarboxylating, oxoacyl- and enoyl-reducing) (rxn05324_c0), EC 2.3.1.85, 2.3.1.86
   H+ + NADH + (2E)-Dodecenoyl-[acp] -> NAD + Dodecanoyl-ACP  (cytosol)
   Genes: k141_42_3164_1737
   KEGG R04724; MetaNetX MNXR109080

4. dodecanoyl-[acyl-carrier-protein]:malonyl-[acyl-carrier-protein] C-acyltransferase (decarboxylating) (rxn05345_c0), EC 2.3.1.85, 2.3.1.86
   H+ + Dodecanoyl-ACP + Malonyl-acyl-carrierprotein- -> CO2 + 3-oxotetradecanoyl-acp + ACP  (cytosol)
   Genes: k141_42_3164_1737
   KEGG R04726; MetaNetX MNXR109082

5. (3R)-3-Hydroxybutanoyl-[acyl-carrier-protein] hydro-lyase (rxn05330_c0), EC 2.3.1.85, 2.3.1.86
   D-3-Hydroxyhexanoyl-[acp] <-> H2O + (2E)-Hexenoyl-[acp]  (cytosol)
   Genes: k141_42_3164_1737
   KEGG R04954; MetaNetX MNXR94887

6. Hexanoyl-[acyl-carrier protein]:malonyl-CoA C-acyltransferase(decarboxylating, oxoacyl- and enoyl-reducing) (rxn05326_c0), EC 2.3.1.85, 2.3.1.86
   H+ + NADH + (2E)-Hexenoyl-[acp] -> NAD + Hexanoyl-ACP  (cytosol)
   Genes: k141_42_3164_1737
   KEGG R04955; MetaNetX MNXR109246

7. hexanoyl-[acyl-carrier protein]:malonyl-[acyl-carrier-protein] C-acyltransferase (decarboxylating) (rxn05350_c0), EC 2.3.1.85, 2.3.1.86
   H+ + Hexanoyl-ACP + Malonyl-acyl-carrierprotein- -> CO2 + 3-oxooctanoyl-acp + ACP  (cytosol)
   Genes: k141_42_3164_1737
   KEGG R04957; MetaNetX MNXR109248

8. (3R)-3-Hydroxypalmitoyl-[acyl-carrier-protein] hydro-lyase (rxn05332_c0), EC 2.3.1.85, 2.3.1.86
   R-3-hydroxypalmitoyl-acyl-carrierprotein- <-> H2O + (2E)-Hexadecenoyl-[acp]  (cytosol)
   Genes: k141_42_3164_1737
   KEGG R04544; MetaNetX MNXR94881

9. Hexadecanoyl-[acyl-carrier protein]:malonyl-CoA C-acyltransferase(decarboxylating, oxoacyl- and enoyl-reducing) (rxn05328_c0), EC 2.3.1.85, 2.3.1.86
   H+ + NADH + (2E)-Hexadecenoyl-[acp] -> NAD + hexadecanoyl-acp  (cytosol)
   Genes: k141_42_3164_1737
   KEGG R04969; MetaNetX MNXR109258

10. (3R)-3-Hydroxybutanoyl-[acyl-carrier-protein] hydro-lyase (rxn05333_c0), EC 2.3.1.85, 2.3.1.86
   (R)-3-Hydroxydecanoyl-[acyl-carrier protein] <-> H2O + (2E)-Decenoyl-[acp]  (cytosol)
   Genes: k141_42_3164_1737
   KEGG R04535; MetaNetX MNXR94876

11. Decanoyl-[acyl-carrier protein]:malonyl-CoA C-acyltransferase(decarboxylating, oxoacyl- and enoyl-reducing) (rxn05327_c0), EC 2.3.1.85, 2.3.1.86
   H+ + NADH + (2E)-Decenoyl-[acp] -> NAD + Decanoyl-ACP  (cytosol)
   Genes: k141_42_3164_1737
   KEGG R04961; MetaNetX MNXR109252

12. Decanoyl-[acyl-carrier protein]:malonyl-[acyl-carrier-protein] C-acyltransferase (decarboxylating) (rxn05348_c0), EC 2.3.1.85, 2.3.1.86
   H+ + Decanoyl-ACP + Malonyl-acyl-carrierprotein- -> CO2 + 3-oxododecanoyl-acp + ACP  (cytosol)
   Genes: k141_42_3164_1737
   KEGG R04963; MetaNetX MNXR109254

13. (3R)-3-Hydroxybutanoyl-[acyl-carrier-protein] hydro-lyase (rxn05334_c0), EC 2.3.1.85, 2.3.1.86
   (R)-3-Hydroxyoctanoyl-[acyl-carrier protein] -> H2O + (2E)-Octenoyl-[acp]  (cytosol)
   Genes: k141_42_3164_1737
   KEGG R04537; MetaNetX MNXR94888

14. Octanoyl-[acyl-carrier protein]:malonyl-CoA C-acyltransferase(decarboxylating, oxoacyl- and enoyl-reducing) (rxn05325_c0), EC 2.3.1.85, 2.3.1.86
   H+ + NADH + (2E)-Octenoyl-[acp] -> NAD + Octanoyl-ACP  (cytosol)
   Genes: k141_42_3164_1737
   KEGG R04958; MetaNetX MNXR109249

15. Octanoyl-[acyl-carrier protein]:malonyl-[acyl-carrier-protein] C-acyltransferase (decarboxylating) (rxn05343_c0), EC 2.3.1.85, 2.3.1.86
   H+ + Octanoyl-ACP + Malonyl-acyl-carrierprotein- -> CO2 + 3-oxodecanoyl-acp + ACP  (cytosol)
   Genes: k141_42_3164_1737
   KEGG R04960; MetaNetX MNXR109251

16. (3R)-3-Hydroxypalmitoyl-[acyl-carrier-protein] hydro-lyase (rxn05335_c0), EC 2.3.1.85, 2.3.1.86
   HMA <-> H2O + (2E)-Tetradecenoyl-[acp]  (cytosol)
   Genes: k141_42_3164_1737
   KEGG R04568; MetaNetX MNXR94879

17. Tetradecanoyl-[acyl-carrier protein]:malonyl-CoA C-acyltransferase(decarboxylating, oxoacyl- and enoyl-reducing) (rxn05323_c0), EC 2.3.1.85, 2.3.1.86
   H+ + NADH + (2E)-Tetradecenoyl-[acp] -> NAD + Myristoyl-ACP  (cytosol)
   Genes: k141_42_3164_1737
   KEGG R04966; MetaNetX MNXR109255

18. Tetradecanoyl-[acyl-carrier protein]:malonyl-[acyl-carrier-protein] C-acyltransferase (decarboxylating) (rxn05344_c0), EC 2.3.1.85, 2.3.1.86
   H+ + Myristoyl-ACP + Malonyl-acyl-carrierprotein- -> CO2 + 3-oxohexadecanoyl-acp + ACP  (cytosol)
   Genes: k141_42_3164_1737
   KEGG R04968; MetaNetX MNXR109257

19. Acyl-[acyl-carrier-protein]:malonyl-[acyl-carrier-protein] C-acyltransferase (decarboxylating) (rxn05347_c0), EC 2.3.1.85, 2.3.1.86
   H+ + Malonyl-acyl-carrierprotein- + Acetyl-ACP -> CO2 + Acetoacetyl-ACP + ACP  (cytosol)
   Genes: k141_42_3164_1737
   KEGG R04355; MetaNetX MNXR100912